One subsystem of bin1 (pavan-kumar-s/community_modelling), a genome-scale metabolic model of an organism or community that the file does not name: 3 reactions and 6 genes.

1. L-Glutamine amidohydrolase, EC 6.3.5.5, 2.7.2.9
   H2O + L-Glutamine => NH3 + L-Glutamate  (cytosol)
   Genes: NODE_1_317773_317186 and (NODE_1_1198876_1197953 or NODE_3_456940_455279) and NODE_5_188441_191656 and NODE_5_187275_188420
   KEGG R00256; MetaNetX MNXR100030

2. L-Glutamate:tRNA(Glu) ligase (AMP-forming), EC 6.1.1.17
   ATP + L-Glutamate + tRNA-Glu => PPi + H+ + AMP + L-Glutamyl-tRNA-Glu  (cytosol)
   Genes: NODE_1_335_1747
   KEGG R05578; MetaNetX MNXR100295

3. D-Glutamine amidohydrolase, EC 3.5.1.38, 3.5.1.2
   H2O + D-Glutamine => NH3 + D-Glutamate  (cytosol)
   Genes: NODE_1_317773_317186 and (NODE_1_1198876_1197953 or NODE_3_456940_455279)
   KEGG R01579; MetaNetX MNXR107063

Subsystem: glutaminyl-tRNAgln biosynthesis via transamidation